Fatty acid degradation in Acinetobacter baumannii (strain AB307-0294)
Subsystem of Path2Models BMID000000140684, a genome-scale metabolic model of Acinetobacter baumannii (strain AB307-0294). It holds 38 reactions and 41 genes.
The model assigns no subsystems; reactions are grouped by the KEGG pathway of their KEGG reaction, so a group may be only a fragment of its pathway. Arrows are two-way because the pipeline did not curate directions.

1. Palmitoyl-CoA:oxygen 2-oxidoreductase, EC 1.3.3.6, 1.3.8.7, 1.3.8.8, 1.3.8.9, 1.3.99.-, 1.3.99.13, 1.3.99.3
   H(+) + palmitoyl-CoA + FAD ⇌ H(+) + FADH2 + (E)-hexadec-2-enoyl-CoA  (intracellular)
   Genes: ABBFA_001110 or ABBFA_000504 or ABBFA_001857 or ABBFA_002436
   KEGG R01279

2. (S)-3-Hydroxyhexadecanoyl-CoA hydro-lyase, EC 4.2.1.17, 4.2.1.74
   H2O + (E)-hexadec-2-enoyl-CoA ⇌ (S)-3-hydroxypalmitoyl-CoA  (intracellular)
   Genes: ABBFA_000607 or ABBFA_002196 or ABBFA_003230 or ABBFA_003412
   KEGG R04738

3. (S)-3-Hydroxyhexadecanoyl-CoA:NAD+ oxidoreductase, EC 1.1.1.211, 1.1.1.35
   H(+) + NADH(2-) + 3-oxopalmitoyl-CoA(4-) ⇌ NAD(+) + (S)-3-hydroxypalmitoyl-CoA  (intracellular)
   Genes: ABBFA_000607 or ABBFA_003230
   KEGG R04737

4. (S)-3-Hydroxybutanoyl-CoA:NAD+ oxidoreductase, EC 1.1.1.157, 1.1.1.211, 1.1.1.35
   H(+) + NADH(2-) + acetoacetyl-CoA(4-) ⇌ (S)-3-hydroxybutanoyl-CoA(4-) + NAD(+)  (intracellular)
   Genes: ABBFA_000607 or ABBFA_003230 or ABBFA_002136 or ABBFA_002194
   KEGG R01975

5. (S)-3-Hydroxybutanoyl-CoA hydro-lyase, EC 4.2.1.-, 4.2.1.116, 4.2.1.17, 4.2.1.55
   H2O + crotonoyl-CoA(4-) ⇌ (S)-3-hydroxybutanoyl-CoA(4-)  (intracellular)
   Genes: ABBFA_000607 or ABBFA_002196 or ABBFA_003230 or ABBFA_003412 or MetaCyc_GKC3_514_MONOMER or MetaCyc_GKC3_905_MONOMER or MetaCyc_GKC3_1913_MONOMER or MetaCyc_GKC3_2125_MONOMER or MetaCyc_GKC3_2146_MONOMER or MetaCyc_GKC3_2207_MONOMER or MetaCyc_GKC3_2993_MONOMER or MetaCyc_GKC3_3420_MONOMER
   KEGG R03026

6. (S)-3-Hydroxybutanoyl-CoA 3-epimerase, EC 5.1.2.3
   (R)-3-hydroxybutanoyl-CoA(4-) ⇌ (S)-3-hydroxybutanoyl-CoA(4-)  (intracellular)
   Genes: ABBFA_000607 or ABBFA_003230 or MetaCyc_GKC3_613_MONOMER
   KEGG R03276

7. (S)-hydroxyhexanoyl-CoA:NAD+ oxidoreductase, EC 1.1.1.211, 1.1.1.35
   H(+) + NADH(2-) + 3-oxohexanoyl-CoA ⇌ (S)-3-hydroxyhexanoyl-CoA + NAD(+)  (intracellular)
   Genes: ABBFA_000607 or ABBFA_003230
   KEGG R04748

8. (S)-Hydroxyhexanoyl-CoA hydro-lyase, EC 4.2.1.-, 4.2.1.17, 4.2.1.74
   H2O + trans-hex-2-enoyl-CoA ⇌ (S)-3-hydroxyhexanoyl-CoA  (intracellular)
   Genes: ABBFA_000607 or ABBFA_002196 or ABBFA_003230 or ABBFA_003412
   KEGG R04749

9. (S)-hydroxyoctanoyl-CoA:NAD+ oxidoreductase, EC 1.1.1.211, 1.1.1.35
   H(+) + NADH(2-) + 3-oxooctanoyl-CoA ⇌ (S)-3-hydroxyoctanoyl-CoA + NAD(+)  (intracellular)
   Genes: ABBFA_000607 or ABBFA_003230
   KEGG R04745

10. (S)-Hydroxyoctanoyl-CoA hydro-lyase, EC 4.2.1.17, 4.2.1.74
   H2O + trans-oct-2-enoyl-CoA ⇌ (S)-3-hydroxyoctanoyl-CoA  (intracellular)
   Genes: ABBFA_000607 or ABBFA_002196 or ABBFA_003230 or ABBFA_003412
   KEGG R04746

11. (S)-hydroxydecanoyl-CoA:NAD+ oxidoreductase, EC 1.1.1.211, 1.1.1.35
   H(+) + NADH(2-) + 3-oxodecanoyl-CoA ⇌ (S)-3-hydroxydecanoyl-CoA + NAD(+)  (intracellular)
   Genes: ABBFA_000607 or ABBFA_003230
   KEGG R04743

12. (S)-Hydroxydecanoyl-CoA hydro-lyase, EC 4.2.1.17, 4.2.1.74
   H2O + trans-dec-2-enoyl-CoA ⇌ (S)-3-hydroxydecanoyl-CoA  (intracellular)
   Genes: ABBFA_000607 or ABBFA_002196 or ABBFA_003230 or ABBFA_003412 or MetaCyc_GKC3_514_MONOMER or MetaCyc_GKC3_905_MONOMER or MetaCyc_GKC3_1913_MONOMER or MetaCyc_GKC3_2125_MONOMER or MetaCyc_GKC3_2146_MONOMER or MetaCyc_GKC3_2207_MONOMER or MetaCyc_GKC3_2993_MONOMER or MetaCyc_GKC3_3420_MONOMER
   KEGG R04744

13. rubredoxin:NAD+ oxidoreductase, EC 1.18.1.1, 1.18.1.3, 1.18.1.4
   H(+) + 2 a reduced rubredoxin + NAD(+) ⇌ NADH(2-) + 2 an oxidized rubredoxin  (intracellular)
   Genes: ABBFA_002616 or ABBFA_002661 or MetaCyc_GKC3_2621_MONOMER
   KEGG R02000

14. Alkane,reduced-rubredoxin:oxygen 1-oxidoreductase, EC 1.14.15.3
   A + dioxygen + a reduced rubredoxin ⇌ H2O + an oxidized rubredoxin + a primary alcohol  (intracellular)
   Genes: ABBFA_001858
   KEGG R02281

15. Fatty acid,reduced rubredoxin:oxygen oxidoreductase (omega-hydroxylating), EC 1.14.15.3
   H2O + an oxidized rubredoxin + omega-hydroxy fatty acid ⇌ dioxygen + a reduced rubredoxin + fatty acid anion  (intracellular)
   Genes: ABBFA_001858
   KEGG R01347

16. Aldehyde:NAD+ oxidoreductase, EC 1.2.1.3, 1.2.1.5
   H2O + aldehyde + NAD(+) ⇌ 2 H(+) + NADH(2-) + fatty acid anion  (intracellular)
   Genes: ABBFA_001365 or ABBFA_002162 or MetaCyc_GKC3_2167_MONOMER or MetaCyc_GKC3_2207_MONOMER or MetaCyc_GKC3_1370_MONOMER
   KEGG R00538, R00631

17. Fatty acid,reduced-flavoprotein:oxygen oxidoreductase (omega-hydroxylating), EC 1.14.15.3
   H2O + an oxidized flavoprotein + omega-hydroxy fatty acid ⇌ a reduced flavoprotein + dioxygen + fatty acid anion  (intracellular)
   Genes: ABBFA_001858
   KEGG R01348

18. (S)-3-hydroxydodecanoyl-CoA:NAD+ oxidoreductase, EC 1.1.1.211, 1.1.1.35
   H(+) + NADH(2-) + 3-oxolauroyl-CoA ⇌ (S)-3-hydroxylauroyl-CoA + NAD(+)  (intracellular)
   Genes: ABBFA_000607 or ABBFA_003230
   KEGG R04741

19. (S)-3-Hydroxydodecanoyl-CoA hydro-lyase, EC 4.2.1.17, 4.2.1.74
   H2O + trans-dodec-2-enoyl-CoA(4-) ⇌ (S)-3-hydroxylauroyl-CoA  (intracellular)
   Genes: ABBFA_000607 or ABBFA_002196 or ABBFA_003230 or ABBFA_003412
   KEGG R04170

20. primary_alcohol:NAD+ oxidoreductase, EC 1.1.1.1, 1.1.1.71
   H(+) + NADH(2-) + aldehyde ⇌ NAD(+) + a primary alcohol  (intracellular)
   Genes: ABBFA_000747 or ABBFA_001368 or ABBFA_001721 or MetaCyc_GKC3_3106_MONOMER or MetaCyc_GKC3_1373_MONOMER
   KEGG R00623, R07326

21. (S)-3-Hydroxytetradecanoyl-CoA:NAD+ oxidoreductase, EC 1.1.1.211, 1.1.1.35
   H(+) + NADH(2-) + 3-oxotetradecanoyl-CoA ⇌ (S)-3-hydroxytetradecanoyl-CoA + NAD(+)  (intracellular)
   Genes: ABBFA_000607 or ABBFA_003230
   KEGG R04739

22. (S)-3-Hydroxytetradecanoyl-CoA hydro-lyase, EC 4.2.1.17, 4.2.1.74
   H2O + trans-tetradec-2-enoyl-CoA ⇌ (S)-3-hydroxytetradecanoyl-CoA  (intracellular)
   Genes: ABBFA_000607 or ABBFA_002196 or ABBFA_003230 or ABBFA_003412
   KEGG R04740

23. Decanoyl-CoA:(acceptor) 2,3-oxidoreductase, EC 1.3.3.6, 1.3.8.7, 1.3.8.8, 1.3.99.-, 1.3.99.13, 1.3.99.3
   H(+) + FADH2 + trans-dec-2-enoyl-CoA ⇌ H(+) + decanoyl-CoA + FAD  (intracellular)
   Genes: ABBFA_001110 or ABBFA_000504 or ABBFA_001857 or ABBFA_002436
   KEGG R04754

24. Decanoyl-CoA:acetyl-CoA C-acyltransferase, EC 2.3.1.155, 2.3.1.16, 2.3.1.9
   CoA + 3-oxolauroyl-CoA ⇌ acetyl-CoA(4-) + decanoyl-CoA  (intracellular)
   Genes: ABBFA_003231
   KEGG R04742

25. butanoyl-CoA:acetyl-CoA C-butanoyltransferase, EC 2.3.1.155, 2.3.1.16, 2.3.1.9
   CoA + 3-oxohexanoyl-CoA ⇌ acetyl-CoA(4-) + butanoyl-CoA  (intracellular)
   Genes: ABBFA_000609 or ABBFA_000619 or ABBFA_001414 or ABBFA_001764 or ABBFA_002137 or ABBFA_003231
   KEGG R01177

26. Hexanoyl-CoA:acetyl-CoA C-acyltransferase, EC 2.3.1.155, 2.3.1.16, 2.3.1.9
   CoA + 3-oxooctanoyl-CoA ⇌ acetyl-CoA(4-) + hexanoyl-CoA  (intracellular)
   Genes: ABBFA_003231
   KEGG R04747

27. Octanoyl-CoA:acetyl-CoA C-acyltransferase, EC 2.3.1.155, 2.3.1.16, 2.3.1.9
   CoA + 3-oxodecanoyl-CoA ⇌ acetyl-CoA(4-) + octanoyl-CoA(4-)  (intracellular)
   Genes: ABBFA_003231
   KEGG R03778

28. Lauroyl-CoA:acetyl-CoA C-acyltransferase, EC 2.3.1.155, 2.3.1.16, 2.3.1.9
   CoA + 3-oxotetradecanoyl-CoA ⇌ acetyl-CoA(4-) + lauroyl-CoA(4-)  (intracellular)
   Genes: ABBFA_003231
   KEGG R03858

29. myristoyl-CoA:acetylCoA C-myristoyltransferase, EC 2.3.1.155, 2.3.1.16, 2.3.1.9
   CoA + 3-oxopalmitoyl-CoA(4-) ⇌ acetyl-CoA(4-) + myristoyl-CoA(4-)  (intracellular)
   Genes: ABBFA_003231
   KEGG R03991

30. Acetyl-CoA:acetyl-CoA C-acetyltransferase, EC 2.3.1.16, 2.3.1.9
   CoA + acetoacetyl-CoA(4-) ⇌ 2 acetyl-CoA(4-)  (intracellular)
   Genes: ABBFA_000609 or ABBFA_000619 or ABBFA_001414 or ABBFA_001764 or ABBFA_002137
   KEGG R00238

31. Tetradecanoyl-CoA:(acceptor) 2,3-oxidoreductase, EC 1.3.3.6, 1.3.8.7, 1.3.8.8, 1.3.8.9, 1.3.99.-, 1.3.99.13, 1.3.99.3
   H(+) + myristoyl-CoA(4-) + FAD ⇌ H(+) + FADH2 + trans-tetradec-2-enoyl-CoA  (intracellular)
   Genes: ABBFA_001110 or ABBFA_000504 or ABBFA_001857 or ABBFA_002436
   KEGG R03990

32. Lauroyl-CoA:(acceptor) 2,3-oxidoreductase, EC 1.3.3.6, 1.3.8.7, 1.3.8.8, 1.3.99.-, 1.3.99.13, 1.3.99.3
   H(+) + lauroyl-CoA(4-) + FAD ⇌ H(+) + FADH2 + trans-dodec-2-enoyl-CoA(4-)  (intracellular)
   Genes: ABBFA_001110 or ABBFA_000504 or ABBFA_001857 or ABBFA_002436
   KEGG R03857

33. Octanoyl-CoA:oxygen 2-oxidoreductase, EC 1.3.3.6, 1.3.8.7, 1.3.8.8, 1.3.99.-, 1.3.99.13, 1.3.99.3
   H(+) + octanoyl-CoA(4-) + FAD ⇌ H(+) + FADH2 + trans-oct-2-enoyl-CoA  (intracellular)
   Genes: ABBFA_001110 or ABBFA_000504 or ABBFA_001857 or ABBFA_002436
   KEGG R03777

34. Hexanoyl-CoA:(acceptor) 2,3-oxidoreductase, EC 1.3.3.6, 1.3.8.1, 1.3.8.7, 1.3.8.8, 1.3.99.-, 1.3.99.13, 1.3.99.2, 1.3.99.3
   H(+) + FADH2 + trans-hex-2-enoyl-CoA ⇌ H(+) + hexanoyl-CoA + FAD  (intracellular)
   Genes: ABBFA_001110 or ABBFA_000504 or ABBFA_001857 or ABBFA_002436
   KEGG R04751

35. Butanoyl-CoA:oxygen 2-oxidoreductase, EC 1.3.3.6, 1.3.8.1, 1.3.8.7, 1.3.99.-, 1.3.99.2, 1.3.99.3
   H(+) + crotonoyl-CoA(4-) + FADH2 ⇌ H(+) + butanoyl-CoA + FAD  (intracellular)
   Genes: ABBFA_001110 or ABBFA_000504 or ABBFA_001857 or ABBFA_002436
   KEGG R01175

36. cis,cis-3,6-Dodecadienoyl-CoA delta3-cis-delta2-trans-isomerase, EC 5.3.3.8
   trans,cis-Lauro-2,6-dienoyl-CoA ⇌ cis,cis-3,6-Dodecadienoyl-CoA  (intracellular)
   Genes: ABBFA_000607 or ABBFA_003230
   KEGG R04756

37. Glutaryl-CoA:(acceptor) 2,3-oxidoreductase (decarboxylating), EC 1.3.8.6, 1.3.99.7
   H(+) + CO(2) + crotonoyl-CoA(4-) + FADH2 ⇌ 2 H(+) + glutaryl-CoA(5-) + FAD  (intracellular)
   Genes: ABBFA_002896
   KEGG R02487

38. Palmitate:CoA ligase (AMP-forming), EC 6.2.1.12, 6.2.1.3
   diphosphate(3-) + AMP + palmitoyl-CoA ⇌ palmitate + CoA + ATP  (intracellular)
   Genes: ABBFA_003325 or MetaCyc_GKC3_2977_MONOMER
   KEGG R01280